# Two-component system - Heyndrickxia coagulans 36D1
KEGG pathway bag02020
Organism: Heyndrickxia coagulans 36D1 (Prokaryotes > Bacteria > Bacilli > Heyndrickxia)
Derived from the reference map by orthology, which does not show that the pathway is active here.
Class: Environmental Information Processing > Signal transduction

Two-component signal transduction systems enable bacteria to sense, respond, and adapt to changes in their environment or in their intracellular state. Each two-component system consists of a sensor protein-histidine kinase (HK) and a response regulator (RR). In the prototypical two-component pathway, the sensor HK phosphorylates its own conserved His residue in response to a signal(s) in the environment. Subsequently, the phosphoryl group of HK is transferred onto a specific Asp residue on the RR. The activated RR can then effect changes in cellular physiology, often by regulating gene expression. Two-component pathways thus often enable cells to sense and respond to stimuli by inducing changes in transcription.

Interactions and regulation (reference wiring, genes placed by orthology):
Orthophosphate is linked to Bcoa_0476 [phoR] (relation type not given).
Bcoa_0476 [phoR] activates Bcoa_0477 [phoB1] by phosphorylation.
Bcoa_0477 [phoB1] induces expression of Bcoa_1386 [ALP].
Bcoa_2075 [comP] activates Bcoa_2076 [comA] by phosphorylation.
Bcoa_0524 [degS] activates Bcoa_0523 [degU] by phosphorylation.
Bcoa_1326 [desK] activates Bcoa_1325 [desR] by phosphorylation.
Oxygen is linked to Bcoa_2924 [resE] (relation type not given).
Bcoa_2924 [resE] activates Bcoa_2923 [resD] by phosphorylation.
Bcoa_2923 [resD] induces expression of Bcoa_0204 [COX15].
Bcoa_1312 [vicK] activates Bcoa_1311 [vicR] by phosphorylation.
Bacitracin is linked to Bcoa_3204 [bceS] (relation type not given).
Bcoa_3204 [bceS] activates Bcoa_3203 [bceR] by phosphorylation.
Bcoa_3203 [bceR] induces expression of Bcoa_3205 [bceA] and Bcoa_3206 [bceB].
Bcoa_2214 [rpoN] induces expression of Bcoa_2633 [pilA].
Bcoa_0657 [ciaH] inhibits Bcoa_0658 [ciaR].
Bcoa_0658 [ciaR] induces expression of Bcoa_0658 [ciaR] and Bcoa_0657 [ciaH].
The complex of Bcoa_0034 [cheA]/Bcoa_2448 [cheA] + Bcoa_1095 [mcp] group (Bcoa_1095 [mcp], Bcoa_0528 [mcp], Bcoa_0743 [mcp], Bcoa_1091 [mcp], Bcoa_1448 [mcp], Bcoa_2341 [mcp], Bcoa_2553 [mcp], Bcoa_3278 [mcp], Bcoa_2014 [mcp], Bcoa_2031 [mcp], Bcoa_2068 [mcp]) + Bcoa_0033 [cheW]/Bcoa_2882 [cheW] activates Bcoa_0044 [cheY]/Bcoa_3024 [cheY], Bcoa_0035 [cheB] and Bcoa_0238 [cheV] by phosphorylation.
Bcoa_0035 [cheB] inhibits Bcoa_1095 [mcp] group by demethylation.
Bcoa_2449 [cheR]/Bcoa_2960 [cheR] activates Bcoa_1095 [mcp] group by methylation.
Bcoa_3254 [arlS]/Bcoa_2153 [arlS] activates Bcoa_3255 [arlR] by phosphorylation.
Bcoa_0259 [kinC] activates Bcoa_2868 [spo0A] and Bcoa_1433 [spo0F] by phosphorylation.
Bcoa_1433 [spo0F] activates Bcoa_2652 [spo0B] by phosphorylation.
Bcoa_2652 [spo0B] activates Bcoa_2868 [spo0A] by phosphorylation.
Bcoa_0252 [kinE] activates Bcoa_1433 [spo0F] and Bcoa_2868 [spo0A] by phosphorylation.
Magnesium cation/Citrate is linked to Bcoa_0936 [citS] (relation type not given).
Bcoa_0936 [citS] activates Bcoa_0935 [citT] by phosphorylation.
Bcoa_1364 [lytS] activates Bcoa_1365 [lytT] by phosphorylation.
Bcoa_0516 [flgM] inhibits Bcoa_0030 [fliA].

Genes:
Bcoa_0476: multi-sensor signal transduction histidine kinase [K07636; EC 2.7.13.3]
Bcoa_0477: two component transcriptional regulator, winged helix family [K07658]
Bcoa_1386: Alkaline phosphatase [K01077; EC 3.1.3.1]
Bcoa_0473: phosphate binding protein [K02040]
Bcoa_0510: flagellin domain protein [K02406]
Bcoa_0030: RNA polymerase, sigma 28 subunit, FliA/WhiG [K02405]
Bcoa_1971: MotA/TolQ/ExbB proton channel [K02556]
Bcoa_2924: multi-sensor signal transduction histidine kinase [K07651; EC 2.7.13.3]
Bcoa_2923: two component transcriptional regulator, winged helix family [K07775]
Bcoa_0204: Heme A synthase [K02259; EC 1.17.99.9]
Bcoa_1312: multi-sensor signal transduction histidine kinase [K07652; EC 2.7.13.3]
Bcoa_1311: two component transcriptional regulator, winged helix family [K07668]
Bcoa_1284: Chromosomal replication initiator protein dnaA [K02313]
Bcoa_3204: integral membrane sensor signal transduction histidine kinase [K11629; EC 2.7.13.3]
Bcoa_3203: two component transcriptional regulator, winged helix family [K11630]
Bcoa_3205: ABC transporter related protein [K11631]
Bcoa_3206: protein of unknown function DUF214 [K11632]
Bcoa_0657: integral membrane sensor signal transduction histidine kinase [K14982; EC 2.7.13.3]
Bcoa_0658: two component transcriptional regulator, winged helix family [K14983]
Bcoa_3273: peptidase M15B and M15C DD-carboxypeptidase VanY/endolysin [K07260; EC 3.4.17.14]
Bcoa_3254: integral membrane sensor signal transduction histidine kinase [K18940; EC 2.7.13.3]
Bcoa_2153: integral membrane sensor signal transduction histidine kinase [K18940; EC 2.7.13.3]
Bcoa_3255: two component transcriptional regulator, winged helix family [K18941]
Bcoa_2317: Kinase associated protein B [K06347]
Bcoa_0259: PAS/PAC sensor signal transduction histidine kinase [K07698; EC 2.7.13.3]
Bcoa_0252: PAS/PAC sensor signal transduction histidine kinase [K13533; EC 2.7.13.3]
Bcoa_1433: response regulator receiver protein [K02490]
Bcoa_2652: sporulation initiation phosphotransferase B [K06375; EC 2.7.-.-]
Bcoa_2868: sporulation transcriptional activator Spo0A [K07699]
Bcoa_0936: signal transduction histidine kinase regulating citrate/malate metabolism [K11637; EC 2.7.13.3]
Bcoa_0935: response regulator receiver and unknown domain protein [K11638]
Bcoa_1846: malic protein NAD-binding protein [K00027; EC 1.1.1.38]
Bcoa_2513: malic protein NAD-binding protein [K00027; EC 1.1.1.38]
Bcoa_1364: signal transduction histidine kinase, LytS [K07704; EC 2.7.13.3]
Bcoa_1365: two component transcriptional regulator, LytTR family [K07705]
Bcoa_0714: histidine kinase [K08082; EC 2.7.13.3]
Bcoa_1851: nitrate reductase, alpha subunit [K00370; EC 1.7.5.1, 1.7.99.-]
Bcoa_1850: nitrate reductase, beta subunit [K00371; EC 1.7.5.1, 1.7.99.-]
Bcoa_1848: respiratory nitrate reductase, gamma subunit [K00374; EC 1.7.5.1, 1.7.99.-]
Bcoa_1849: nitrate reductase molybdenum cofactor assembly chaperone [K00373]
Bcoa_0511: carbon storage regulator, CsrA [K03563]
Bcoa_2075: putative signal transduction histidine kinase [K07680; EC 2.7.13.3]
Bcoa_2076: two component transcriptional regulator, LuxR family [K07691]
Bcoa_0524: putative signal transduction histidine kinase [K07777; EC 2.7.13.3]
Bcoa_0523: two component transcriptional regulator, LuxR family [K07692]
Bcoa_1326: putative signal transduction histidine kinase [K07778; EC 2.7.13.3]
Bcoa_1325: two component transcriptional regulator, LuxR family [K07693]
Bcoa_3015: glutamine synthetase, type I [K01915; EC 6.3.1.2]
Bcoa_1059: acetyl-CoA acetyltransferase [K00626; EC 2.3.1.9]
Bcoa_1420: acetyl-CoA acetyltransferase [K00626; EC 2.3.1.9]
Bcoa_0921: sodium:dicarboxylate symporter [K11103]
Bcoa_2214: RNA polymerase, sigma 54 subunit, RpoN [K03092]
Bcoa_2633: hypothetical protein [K02650]
Bcoa_2449: MCP methyltransferase, CheR-type [K00575; EC 2.1.1.80]
Bcoa_2960: MCP methyltransferase, CheR-type [K00575; EC 2.1.1.80]
Bcoa_1095: methyl-accepting chemotaxis sensory transducer [K03406]
Bcoa_0528: methyl-accepting chemotaxis sensory transducer [K03406]
Bcoa_0743: methyl-accepting chemotaxis sensory transducer [K03406]
Bcoa_1091: methyl-accepting chemotaxis sensory transducer with Cache sensor [K03406]
Bcoa_1448: methyl-accepting chemotaxis sensory transducer [K03406]
Bcoa_2341: methyl-accepting chemotaxis sensory transducer with Cache sensor [K03406]
Bcoa_2553: methyl-accepting chemotaxis sensory transducer [K03406]
Bcoa_3278: methyl-accepting chemotaxis sensory transducer [K03406]
Bcoa_2014: methyl-accepting chemotaxis sensory transducer [K03406]
Bcoa_2031: methyl-accepting chemotaxis sensory transducer [K03406]
Bcoa_2068: methyl-accepting chemotaxis sensory transducer with Cache sensor [K03406]
Bcoa_0033: CheW protein [K03408]
Bcoa_2882: CheW protein [K03408]
Bcoa_0034: CheA signal transduction histidine kinase [K03407; EC 2.7.13.3]
Bcoa_2448: multi-sensor hybrid histidine kinase [K03407; EC 2.7.13.3]
Bcoa_0044: response regulator receiver protein [K03413]
Bcoa_3024: response regulator receiver protein [K03413]
Bcoa_0035: CheB methylesterase [K03412; EC 3.1.1.61, 3.5.1.44]
Bcoa_0238: response regulator receiver modulated CheW protein [K03415]
Bcoa_0713: two component transcriptional regulator, AraC family [K07720]
Bcoa_1116: cytochrome bd ubiquinol oxidase subunit I [K00425; EC 7.1.1.7]
Bcoa_1115: cytochrome d ubiquinol oxidase, subunit II [K00426; EC 7.1.1.7]
Bcoa_0516: Anti-sigma-28 factor FlgM family protein [K02398]
